Teichoic acid biosynthesis - Clostridium botulinum BKT015925
KEGG pathway cbn00552
Organism: Clostridium botulinum BKT015925 (Prokaryotes > Bacteria > Clostridia > Clostridium)
Derived from the reference map by orthology, which does not show that the pathway is active here.
Class: Metabolism > Glycan biosynthesis and metabolism

Reactions:
  di-trans,poly-cis-Undecaprenyl diphosphate => di-trans,poly-cis-Undecaprenyl phosphate. di-trans,poly-cis-Undecaprenyl diphosphate + H2O <=> di-trans,poly-cis-Undecaprenyl phosphate + Orthophosphate (R05627, EC 3.6.1.27). Catalysed by undecaprenyl-diphosphatase: CbC4_1905.
  CDP-ribitol + (FucNAc4N)1 (Glc)1 (PP-Und)1 => (FucNAc4N)1 (Glc)1 (Rib-ol)1 (P)1 (PP-Und)1. CDP-ribitol + G13196 <=> CMP + G13197 (R12818). Catalysed by teichoic acid ribitol-phosphate transferase: CbC4_0708.
  UDP-N-acetyl-D-glucosamine + di-trans,poly-cis-Undecaprenyl phosphate => N-Acetyl-alpha-D-glucosaminyl-diphospho-ditrans,octacis-undecaprenol. UDP-N-acetyl-D-glucosamine + di-trans,poly-cis-Undecaprenyl phosphate <=> N-Acetyl-alpha-D-glucosaminyl-diphospho-ditrans,octacis-undecaprenol + UMP (R12859, EC 2.7.8.33). Catalysed by UDP-GlcNAc:undecaprenyl-phosphate/decaprenyl-phosphate GlcNAc-1-phosphate transferase: CbC4_2273.
  N-Acetyl-alpha-D-glucosaminyl-diphospho-ditrans,octacis-undecaprenol + UDP-N-acetyl-D-mannosamine => N-Acetyl-beta-D-mannosaminyl-(1->4)-N-acetyl-alpha-D-glucosaminyl-diphospho-ditrans,octacis-undecaprenol. UDP-N-acetyl-D-mannosamine + N-Acetyl-alpha-D-glucosaminyl-diphospho-ditrans,octacis-undecaprenol <=> N-Acetyl-beta-D-mannosaminyl-(1->4)-N-acetyl-alpha-D-glucosaminyl-diphospho-ditrans,octacis-undecaprenol + UDP (R06129, EC 2.4.1.187). Catalysed by N-acetylglucosaminyldiphosphoundecaprenol N-acetyl-beta-D-mannosaminyltransferase: CbC4_1011.

Other genes on the map:
  CbC4_1849: Membrane-bound protein lytR [K01005; EC 2.7.8.-]
  CbC4_2124: Cell envelope-related transcriptional attenuator, putative [K01005; EC 2.7.8.-]
